Biosynthesis of various plant secondary metabolites - Burkholderia thailandensis E444
KEGG pathway btj00999
Organism: Burkholderia thailandensis E444 (Prokaryotes > Bacteria > Betaproteobacteria > Burkholderia)
Derived from the reference map by orthology, which does not show that the pathway is active here.
Class: Metabolism > Biosynthesis of other secondary metabolites

Reactions:
L-Methionine => S-Adenosyl-L-methionine. Orthophosphate + Diphosphate + S-Adenosyl-L-methionine <=> ATP + L-Methionine + H2O (R00177, EC 2.5.1.6). Catalysed by S-adenosylmethionine synthetase: metK (BTJ_2286).
cis-beta-D-Glucosyl-2-hydroxycinnamate => cis-2-Hydroxycinnamate. cis-beta-D-Glucosyl-2-hydroxycinnamate + H2O <=> cis-2-Hydroxycinnamate + D-Glucose (R04998, EC 3.2.1.21). Catalysed by beta-glucosidase: BTJ_5043.
3-Dehydroshikimate => 3,5-Dehydroshikimate. 3-Dehydroshikimate + NADP+ <=> 3,5-Dehydroshikimate + NADPH + H+ (R12885, EC 1.1.1.25). Catalysed by shikimate dehydrogenase: aroE (BTJ_2936).
